A KEGG organism pathway
Organism: Klebsiella michiganensis M1 (Prokaryotes > Bacteria > Enterobacteria > Klebsiella)
Projected from a reference pathway through KEGG orthologs, so not all of it need apply to this organism.

Reaction sequence 1:
1) Phenylacetic acid => Phenylacetyl-CoA. ATP + Phenylacetic acid + CoA <=> AMP + Diphosphate + Phenylacetyl-CoA (R02539, EC 6.2.1.30). Catalysed by phenylacetate-CoA ligase: HR38_17800.
2) Phenylacetyl-CoA => 2-(1,2-Epoxy-1,2-dihydrophenyl)acetyl-CoA. Phenylacetyl-CoA + Oxygen + NADPH + H+ <=> 2-(1,2-Epoxy-1,2-dihydrophenyl)acetyl-CoA + H2O + NADP+ (R09838, EC 1.14.13.149). Catalysed by ring-1,2-phenylacetyl-CoA epoxidase subunit PaaA: paaA (HR38_17750); ring-1,2-phenylacetyl-CoA epoxidase subunit PaaB: paaB (HR38_17755); ring-1,2-phenylacetyl-CoA epoxidase subunit PaaC: HR38_17760; ring-1,2-phenylacetyl-CoA epoxidase subunit PaaD: HR38_17765; ring-1,2-phenylacetyl-CoA epoxidase subunit PaaE: HR38_17770.
3) 2-(1,2-Epoxy-1,2-dihydrophenyl)acetyl-CoA <=> 2-Oxepin-2(3H)-ylideneacetyl-CoA (R09837, EC 5.3.3.18). Catalysed by 2-(1,2-epoxy-1,2-dihydrophenyl)acetyl-CoA isomerase: HR38_17780.
4) 2-Oxepin-2(3H)-ylideneacetyl-CoA => 3-Oxo-5,6-dehydrosuberyl-CoA semialdehyde. 2-Oxepin-2(3H)-ylideneacetyl-CoA + H2O <=> 3-Oxo-5,6-dehydrosuberyl-CoA semialdehyde (R09836, EC 3.3.2.12). Catalysed by oxepin-CoA hydrolase / 3-oxo-5,6-dehydrosuberyl-CoA semialdehyde dehydrogenase: HR38_17745.
5) 3-Oxo-5,6-dehydrosuberyl-CoA semialdehyde => 3-Oxo-5,6-dehydrosuberyl-CoA. 3-Oxo-5,6-dehydrosuberyl-CoA semialdehyde + NADP+ + H2O <=> 3-Oxo-5,6-dehydrosuberyl-CoA + NADPH + H+ (R09820, EC 1.2.1.91). Catalysed by oxepin-CoA hydrolase / 3-oxo-5,6-dehydrosuberyl-CoA semialdehyde dehydrogenase: HR38_17745.
6) 3-Oxo-5,6-dehydrosuberyl-CoA => 5-Carboxy-2-pentenoyl-CoA. 3-Oxo-5,6-dehydrosuberyl-CoA + CoA <=> 5-Carboxy-2-pentenoyl-CoA + Acetyl-CoA (R09839, EC 2.3.1.223). Catalysed by 3-oxo-5,6-didehydrosuberyl-CoA/3-oxoadipyl-CoA thiolase: HR38_17795; 2-(1,2-epoxy-1,2-dihydrophenyl)acetyl-CoA isomerase: HR38_17780.
7) 5-Carboxy-2-pentenoyl-CoA => (3S)-3-Hydroxyadipyl-CoA. 5-Carboxy-2-pentenoyl-CoA + H2O <=> (3S)-3-Hydroxyadipyl-CoA (R06942, EC 4.2.1.17). Catalysed by enoyl-CoA hydratase: HR38_17775.
8) (3S)-3-Hydroxyadipyl-CoA => 3-Oxoadipyl-CoA. (3S)-3-Hydroxyadipyl-CoA + NAD+ <=> 3-Oxoadipyl-CoA + NADH + H+ (R06941, EC 1.1.1.157). Catalysed by 3-hydroxybutyryl-CoA dehydrogenase: HR38_17785.
9) 3-Oxoadipyl-CoA => Succinyl-CoA. Succinyl-CoA + Acetyl-CoA <=> CoA + 3-Oxoadipyl-CoA (R00829, EC 2.3.1.174). Catalysed by 3-oxo-5,6-didehydrosuberyl-CoA/3-oxoadipyl-CoA thiolase: HR38_17795.

Reaction sequence 2 (genes listed for only part of it):
1) trans-Cinnamate => cis-3-(3-Carboxyethenyl)-3,5-cyclohexadiene-1,2-diol. Reaction R06783. No gene is listed for this step.
2) cis-3-(3-Carboxyethenyl)-3,5-cyclohexadiene-1,2-diol => trans-2,3-Dihydroxycinnamate. Reaction R06785. No gene is listed for this step.
3) From the substrate of step 1: trans-Cinnamate => trans-3-Hydroxycinnamate. Reaction R06781. No gene is listed for this step.
4) trans-3-Hydroxycinnamate => trans-2,3-Dihydroxycinnamate. trans-3-Hydroxycinnamate + Oxygen + NADH + H+ <=> trans-2,3-Dihydroxycinnamate + H2O + NAD+ (R06787, EC 1.14.13.127). Catalysed by 3-(3-hydroxy-phenyl)propionate hydroxylase: mhpA (HR38_20990).
5) trans-2,3-Dihydroxycinnamate => 2-Hydroxy-6-ketononatrienedioate. trans-2,3-Dihydroxycinnamate + Oxygen <=> 2-Hydroxy-6-ketononatrienedioate (R06788, EC 1.13.11.16). Catalysed by 2,3-dihydroxyphenylpropionate 1,2-dioxygenase: mhpB (HR38_20985).
6) 2-Hydroxy-6-ketononatrienedioate => 2-Hydroxy-2,4-pentadienoate. 2-Hydroxy-6-ketononatrienedioate + H2O <=> 2-Hydroxy-2,4-pentadienoate + Fumarate (R06789, EC 3.7.1.14). Catalysed by 2-hydroxy-6-oxonona-2,4-dienedioate hydrolase: HR38_20980.
7) 2-Hydroxy-2,4-pentadienoate => 4-Hydroxy-2-oxopentanoate. 2-Hydroxy-2,4-pentadienoate + H2O <=> 4-Hydroxy-2-oxopentanoate (R02601, EC 4.2.1.80). Catalysed by 2-keto-4-pentenoate hydratase: HR38_20975.
8) 4-Hydroxy-2-oxopentanoate => Acetaldehyde. Acetaldehyde + Pyruvate <=> 4-Hydroxy-2-oxopentanoate (R00750, EC 4.1.3.39). Catalysed by 4-hydroxy 2-oxovalerate aldolase: HR38_20965.
9) Acetaldehyde <=> Acetyl-CoA. Acetaldehyde + CoA + NAD+ <=> Acetyl-CoA + NADH + H+ (R00228, EC 1.2.1.10). Catalysed by acetaldehyde dehydrogenase: HR38_20970.

Further reactions:
3-(2,3-Dihydroxyphenyl)propanoate => 2-Hydroxy-6-oxonona-2,4-diene-1,9-dioate. 3-(2,3-Dihydroxyphenyl)propanoate + Oxygen <=> 2-Hydroxy-6-oxonona-2,4-diene-1,9-dioate (R04376, EC 1.13.11.16). Catalysed by 2,3-dihydroxyphenylpropionate 1,2-dioxygenase: mhpB.
2-Hydroxy-6-oxonona-2,4-diene-1,9-dioate => Succinate + 2-Hydroxy-2,4-pentadienoate. 2-Hydroxy-2,4-pentadienoate + Succinate <=> 2-Hydroxy-6-oxonona-2,4-diene-1,9-dioate + H2O (R02603, EC 3.7.1.14). Catalysed by 2-hydroxy-6-oxonona-2,4-dienedioate hydrolase: HR38_20980.
3-(3-Hydroxyphenyl)propanoic acid => 3-(2,3-Dihydroxyphenyl)propanoate. 3-(3-Hydroxyphenyl)propanoic acid + Oxygen + NADH + H+ <=> 3-(2,3-Dihydroxyphenyl)propanoate + H2O + NAD+ (R06786, EC 1.14.13.127). Catalysed by 3-(3-hydroxy-phenyl)propionate hydroxylase: mhpA.
Phenylacetyl-CoA => Phenylacetic acid. Phenylacetyl-CoA + H2O <=> Phenylacetic acid + CoA (R09840, EC 3.1.2.-). Catalysed by acyl-CoA thioesterase: HR38_17790.
Phenyllactate <=> Phenylpyruvate. Phenyllactate + NAD+ <=> Phenylpyruvate + NADH + H+ (R01370, EC 1.1.1.237). Catalysed by hydroxycarboxylate dehydrogenase B: HR38_20840, HR38_17100.
Phenylpyruvate <=> L-Phenylalanine. L-Phenylalanine + 2-Oxoglutarate <=> Phenylpyruvate + L-Glutamate (R00694, EC 2.6.1.1, 2.6.1.57, 2.6.1.9). Catalysed by aspartate aminotransferase: HR38_16985, HR38_14885; aspartate aminotransferase: HR38_14620; histidinol-phosphate aminotransferase: HR38_23130; aromatic-amino-acid transaminase: HR38_06990.
D-Phenylalanine => Phenylpyruvate. D-Phenylalanine + H2O + Quinone <=> Phenylpyruvate + Ammonia + Hydroquinone (R01374, EC 1.4.5.1). Catalysed by D-amino-acid dehydrogenase: HR38_21795.
Phenylacetaldehyde <=> Phenylacetic acid. Phenylacetaldehyde + NAD+ + H2O <=> Phenylacetic acid + NADH + H+ (R02536, EC 1.2.1.39). Catalysed by phenylacetaldehyde dehydrogenase: HR38_17535.
2-Phenylacetamide => Phenylacetic acid. 2-Phenylacetamide + H2O <=> Phenylacetic acid + Ammonia (R02540, EC 3.5.1.4). Catalysed by amidase: HR38_12465, HR38_08570, HR38_18830.
L-Phenylalanine => N-Acetyl-L-phenylalanine. Acetyl-CoA + L-Phenylalanine <=> CoA + N-Acetyl-L-phenylalanine (R00693, EC 2.3.1.53). Catalysed by L-phenylalanine/L-methionine N-acetyltransferase: HR38_03345.
L-Phenylalanine => 2-Phenylacetamide. L-Phenylalanine + Oxygen <=> 2-Phenylacetamide + CO2 (R00698, EC 1.11.1.21). Catalysed by catalase-peroxidase: HR38_18550.
Phenethylamine <=> Phenylacetaldehyde. Phenethylamine + Oxygen + H2O <=> Phenylacetaldehyde + Ammonia + Hydrogen peroxide (R02613, EC 1.4.3.21). Catalysed by primary-amine oxidase: tynA (HR38_17740).
Phenyllactate <=> Phenylpyruvate. Phenyllactate + NADP+ <=> Phenylpyruvate + NADPH + H+ (R01371, EC 1.1.1.237). Catalysed by hydroxycarboxylate dehydrogenase B: HR38_20840, HR38_17100.

Compounds on the reference map, across all species:
Pyruvate; Acetyl-CoA; Succinate; L-Phenylalanine; L-Tyrosine; Acetaldehyde; Succinyl-CoA; Fumarate; Phenylpyruvate; trans-Cinnamate; Benzoyl-CoA; Phenylacetyl-CoA; 2-Hydroxy-2,4-pentadienoate; Phenylacetaldehyde; 4-Hydroxyphenylacetate; 3-(2-Hydroxyphenyl)propanoate; trans-2-Hydroxycinnamate; alpha-Oxo-benzeneacetic acid; 3-Oxoadipyl-CoA; D-Phenylalanine; 2-Phenylacetamide; 2-Hydroxy-3-phenylpropenoate; N-Acetyl-L-phenylalanine; 4-Hydroxy-2-oxopentanoate; 3-(2,3-Dihydroxyphenyl)propanoate; Phenylacetylglutamine; 2-Hydroxy-6-oxonona-2,4-diene-1,9-dioate; Phenethylamine; 3-Hydroxyphenylacetate; Phenylacetylglycine; Phenyllactate; Phenylpropanoate; 2-Hydroxyphenylacetate; Phenylethyl alcohol; 2,6-Dihydroxyphenylacetate; Phenylacetic acid; 3-(3-Hydroxyphenyl)propanoic acid; cis-3-(Carboxy-ethyl)-3,5-cyclo-hexadiene-1,2-diol; trans-3-Hydroxycinnamate; cis-3-(3-Carboxyethenyl)-3,5-cyclohexadiene-1,2-diol; trans-2,3-Dihydroxycinnamate; 2-Hydroxy-6-ketononatrienedioate; 5-Carboxy-2-pentenoyl-CoA; (3S)-3-Hydroxyadipyl-CoA; Phenylglyoxylyl-CoA; 3-Oxo-5,6-dehydrosuberyl-CoA; 3-Oxo-5,6-dehydrosuberyl-CoA semialdehyde; 2-Oxepin-2(3H)-ylideneacetyl-CoA; 2-(1,2-Epoxy-1,2-dihydrophenyl)acetyl-CoA

The pathway described above: Phenylalanine metabolism - Klebsiella michiganensis M1
KEGG pathway kom00360
Class: Metabolism > Amino acid metabolism

Modules complete in this genome:
Trans-cinnamate degradation, trans-cinnamate => acetyl-CoA (M00545)
Phenylacetate degradation, phenylaxetate => acetyl-CoA/succinyl-CoA (M00878)

Related pathways:
Glycolysis / Gluconeogenesis; Citrate cycle (TCA cycle); Tyrosine metabolism; Benzoate degradation; Phenylalanine, tyrosine and tryptophan biosynthesis; Styrene degradation
